Results_151012_glucose_0.25_iMM904_NADcorrected_1127_FTHFLm (tlawrence3/Tasmanian-Devil): Tryptophan metabolism
Organism: Saccharomyces cerevisiae S288C
3 reactions and 3 genes.
The model file names no subsystems; reactions are grouped by the subsystem or pathway that their identifiers have in BiGG, VMH, KEGG or MetaCyc, so a group may be only a fragment of its pathway.

reaction | equation | compartment | EC | gene rule | PMID
R_ACACT1m: Acetyl CoA C acetyltransferase  mitochondrial | 2 Acetyl_CoA => Acetoacetyl_CoA + Coenzyme_A | mitochondrion | 2.3.1.9 | ERG10 | -
R_QUILSYN: Quinolinate Synthase  Eukaryotic | 2 Amino 3 carboxymuconate semialdehyde => H2O + H + Quinolinate | cytosol | - | - | -
R_TRPTA: Tryptophan transaminase | 2_Oxoglutarate + L_Tryptophan <=> L_Glutamate + Indolepyruvate | cytosol | 2.6.1.27 | ARO8 or ARO9 | -

Genes: ERG10, ARO8, ARO9